Cardiolipin Biosynthesis CL(14:0/15:0/15:0/18:1(9Z)) (PW008678)

Organism: Saccharomyces cerevisiae S288C
Source: YMDB

Reactions of these enzymes among the pathway's metabolites:
1. PA(14:0/15:0) + Hydrogen Ion + Cytidine triphosphate => Pyrophosphate + CDP-DG(14:0/15:0); enzyme: Phosphatidate cytidylyltransferase (CDS1), Phosphatidate cytidylyltransferase, mitochondrial (TAM41)
2. CDP-DG(14:0/15:0) + Glycerol 3-phosphate => PGP(14:0/15:0) + Hydrogen Ion + Cytidine monophosphate; enzyme: CDP-diacylglycerol--glycerol-3-phosphate 3-phosphatidyltransferase (PGS1)
3. PGP(14:0/15:0) + Water => Phosphate + PG(14:0/15:0); enzyme: Phosphatidylglycerophosphatase GEP4, mitochondrial (GEP4)
4. PG(14:0/15:0) + CDP-DG(15:0/18:1(9Z)) => Cytidine monophosphate + Hydrogen Ion + CL(14:0/15:0/15:0/18:1(9Z)); enzyme: Cardiolipin synthase (CRD1)
5. CL(14:0/15:0/15:0/18:1(9Z)) => 1-MLCL(0:0/14:0/15:0/15:0); enzyme: Cld1p (N1P9W4)
6. 2-MLCL(14:0/15:0/15:0/0:0) => CL(14:0/15:0/15:0/18:1(9Z)); enzyme: Taz1p (N1NWI7)

Proteins:
Probable 1-acyl-sn-glycerol-3-phosphate acyltransferase (SLC1, YDL052C, P33333); Glycerol-3-phosphate O-acyltransferase 1 (GPT1, YBL011W, P32784); Glycerol-3-phosphate O-acyltransferase 2 (GPT2, YKR067W, P36148); Lysophospholipid acyltransferase (ALE1, YOR175C, Q08548); CDP-diacylglycerol--glycerol-3-phosphate 3-phosphatidyltransferase (PGS1, YCL004W, P25578); Phosphatidate cytidylyltransferase (CDS1, YBR029C, P38221); Cardiolipin synthase (CRD1, YDL142C, Q07560); Lipase 5 (TGL5, YOR081C, Q12043); Lipase 4 (TGL4, YKR089C, P36165); Phosphatidylglycerophosphatase GEP4, mitochondrial (GEP4, YHR100C, P38812); Taz1p (N1NWI7); Cld1p (N1P9W4); Mitochondrial distribution and morphology protein 35 (MDM35, YKL053C-A, O60200); Mitochondrial distribution and morphology protein 10 (MDM10, YAL010C, P18409); Maintenance of mitochondrial morphology protein 1 (MMM1, YLL006W, P41800); Mitochondrial distribution and morphology protein 34 (MDM34, YGL219C, P53083); Phosphatidate cytidylyltransferase, mitochondrial (TAM41, YGR046W, P53230); Protein UPS1, mitochondrial (UPS1, YLR193C, Q05776); Lysophosphatidic acid:oleoyl-CoA acyltransferase 1 (LOA1, YPR139C, Q06508); Mitochondrial distribution and morphology protein 12 (MDM12, YOL009C, Q92328)

Metabolites:
Coenzyme A; Glycerol 3-phosphate; Pyrophosphate; LPA(16:0/0:0); Cytidine triphosphate; Palmityl-CoA; Dihydroxyacetone phosphate; Cytidine monophosphate; NADPH; NADP; hexadec-2-enoyl-CoA; palmitoyl-CoA; hydron; water; phosphate; PA(16:0/16:1(9Z)); CL(14:0/15:0/15:0/18:1(9Z)); 1-MLCL(0:0/14:0/15:0/15:0); 2-MLCL(14:0/15:0/15:0/0:0); CDP-DG(14:0/15:0); CDP-DG(15:0/18:1(9Z)); PA(14:0/15:0); PGP(14:0/15:0); PG(14:0/15:0); Glycerone phosphate